One subsystem of 43771.9 (emmamglass/PATHGENN), a genome-scale metabolic model of Corynebacterium urealyticum: 4 reactions and 14 genes.
The model file names no subsystems; reactions are grouped by the subsystem or pathway that their identifiers have in BiGG, VMH, KEGG or MetaCyc, so a group may be only a fragment of its pathway.
The model names genes by KEGG entries, such as dex:HWD60_13890. These are probably homologs, not this organism's own genes.

- 3-Hydroxypropanoyl-CoA <-> Acrylyl-CoA + H2O in the cytosol. 3-Hydroxypropionyl-CoA hydro-lyase (EC 4.2.1.116, 4.2.1.17), encoded by dex:HWD60_13890 or mcht:MCHIJ_42380 or cua:CU7111_0549 or cua:CU7111_1534 or mjd:JDM601_4056 or cur:cu1548 or cur:cu0178.
- Acrylyl-CoA + FADH2 -> FAD + Propionyl-CoA in the cytosol. Propanoyl-Coa:(Acceptor) 2,3-Oxidoreductase (EC 1.3.99.3), encoded by gta:BCM27_19030 or fre:Franean1_4497 or cur:cu1687 or rca:Rcas_1889 or cur:cu1753.
- L-Aspartate + H+ -> beta-Alanine + CO2 in the cytosol. L-Aspartate 1-Carboxy-Lyase (Beta-Alanine-Forming) (EC 4.1.1.11, 4.1.1.15), encoded by cur:cu1692.
- Pantoate + ATP + beta-Alanine -> PAN + PPi + AMP + 2 H+ in the cytosol. Pantoate:Beta-Alanine Ligase (Amp-Forming) (EC 6.3.2.1), encoded by cur:cu1693.

Subsystem: beta-Alanine metabolism